Oxidative Phosphorylation in Corynebacterium variabile DSM 44702
Subsystem of EMBL GEMs Corynebacterium variabile DSM 44702, a genome-scale metabolic model of Corynebacterium variabile DSM 44702. It holds 17 reactions and 32 genes.
The model file names no subsystems; reactions are grouped by the subsystem or pathway that their identifiers have in BiGG, VMH, KEGG or MetaCyc, so a group may be only a fragment of its pathway.

1. Calcium transport via ABC system (CA2abc), EC 3.6.3.8
   ATP [cytosol] + H2O [cytosol] + Calcium [extracellular space] -> ADP [cytosol] + Calcium [cytosol] + H+ [cytosol] + Phosphate [cytosol]
   Genes: WP_014009330.1

2. Cytochrome oxidase bd (ubiquinol-8: 2 protons) (CYTBD)
   2 H+ [cytosol] + 0.5 O2 [cytosol] + Ubiquinol-8 [cytosol] -> H2O [cytosol] + Ubiquinone-8 [cytosol] + 2 H+ [extracellular space]
   Genes: WP_014008726.1 and cydB [WP_014008728_1] and WP_014008729.1 and WP_041630315.1

3. Glucose dehydrogenase (ubiquinone-8 as acceptor) (periplasm) (GLCDpp)
   Ubiquinone-8 [cytosol] + D-Glucose [periplasm] + H2O [periplasm] -> Ubiquinol-8 [cytosol] + D-Gluconate [periplasm] + H+ [periplasm]
   Genes: WP_081465773.1

4. D-lactate dehydrogenase (LDH_D2)
   D-Lactate + Ubiquinone-8 -> Pyruvate + Ubiquinol-8  (cytosol)
   Genes: WP_014009910.1

5. Pyruvate oxidase (POX)
   H2O + Pyruvate + Ubiquinone-8 -> Acetate + CO2 + Ubiquinol-8  (cytosol)
   Genes: WP_014009366.1

6. L-Lactate dehydrogenase (ubiquinone) (L_LACD2), EC 1.1.2.3
   L-Lactate + Ubiquinone-8 -> Pyruvate + Ubiquinol-8  (cytosol)
   Genes: CVA01_RS05650 [WP_014009088_1] or WP_014009976.1 or (WP_014008850.1 and WP_041629745.1 and WP_052302439.1)

7. L-Lactate dehydrogenase (menaquinone) (L_LACD3), EC 1.1.2.3
   L-Lactate + Menaquinone 8 -> Menaquinol 8 + Pyruvate  (cytosol)
   Genes: CVA01_RS05650 [WP_014009088_1] or WP_014009976.1 or (WP_014008850.1 and WP_041629745.1 and WP_052302439.1)

8. NADH dehydrogenase (ubiquinone-8 ) (NADH5)
   H+ + NADH + Ubiquinone-8 -> NAD+ + Ubiquinol-8  (cytosol)
   Genes: CVA01_RS11630 [WP_014009853_1]

9. NADPH Quinone Reductase (Ubiquinone-8) (NADPHQR2)
   H+ + NADPH + Ubiquinone-8 -> NADP+ + Ubiquinol-8  (cytosol)
   Genes: WP_041630198.1

10. NAD transhydrogenase (NADTRHD), EC 1.6.1.3
   NAD+ + NADPH -> NADH + NADP+  (cytosol)
   Genes: WP_014011192.1 or WP_014011420.1 or (WP_014010308.1 and WP_014010309.1)

11. Nitrite Reductase (NADH) (NTRIR2x), EC 1.7.1.4
   5 H+ + 3 NADH + Nitrite -> 2 H2O + 3 NAD+ + Ammonium  (cytosol)
   Genes: WP_014008987.1 and nirD [WP_014010865_1] and WP_041630166.1

12. QRr
   H+ + NADPH + Ubiquinone -> NADP+ + Ubiquinol  (cytosol)
   Genes: WP_014011366.1

13. NAD(P) transhydrogenase (THD2), EC 1.6.1.1
   NADH [cytosol] + NADP+ [cytosol] + 2 H+ [extracellular space] -> 2 H+ [cytosol] + NAD+ [cytosol] + NADPH [cytosol]
   Genes: WP_014010308.1 and WP_014010309.1

14. NAD(P) transhydrogenase (periplasm) (THD2pp), EC 1.6.1.1
   NADH [cytosol] + NADP+ [cytosol] + 2 H+ [periplasm] -> 2 H+ [cytosol] + NAD+ [cytosol] + NADPH [cytosol]
   Genes: WP_014010308.1 and WP_014010309.1

15. Thioredoxin reductase (NADPH) (TRDR), EC 1.8.1.9
   H+ + NADPH + Oxidized thioredoxin -> NADP+ + Reduced thioredoxin  (cytosol)
   Genes: trxA [WP_014011454_1] or WP_014011491.1

16. CYO1a
   2 H+ [cytosol] + 2 Ferricytochrome c [cytosol] + Ubiquinol [cytosol] -> 2 H+ [extracellular space] + 2 Ferrocytochrome c C42H53FeN8O6S2 [cytosol] + Ubiquinone [cytosol]
   Genes: WP_014009675.1 and qcrA [WP_041629930_1] and qcrB [WP_041629931_1]

17. CYO1b
   0.5 O2 + 2 Ferrocytochrome c C42H53FeN8O6S2 -> H2O + 2 Ferricytochrome c  (cytosol)
   Genes: WP_014009264.1 and WP_014009671.1 and WP_014009990.1 and ctaE [WP_041630504_1]

Genes: WP_014009330.1, WP_014009675.1, qcrA, qcrB, WP_014009264.1, WP_014009671.1, WP_014009990.1, ctaE, WP_014008726.1, cydB, WP_014008729.1, WP_041630315.1, WP_081465773.1, WP_014009910.1, CVA01_RS05650, WP_014009976.1, WP_014008850.1, WP_041629745.1, WP_052302439.1, CVA01_RS11630, WP_041630198.1, WP_014011192.1, WP_014011420.1, WP_014010308.1, WP_014010309.1, WP_014008987.1, nirD, WP_041630166.1, WP_014009366.1, WP_014011366.1, trxA, WP_014011491.1